Cardiolipin Biosynthesis CL(20:4(5Z,8Z,11Z,14Z)/18:4(6Z,9Z,12Z,15Z)/18:2(9Z,12Z)/20:2(11Z,14Z)) (SMP0707535)

Organism: Rattus norvegicus
Category: Metabolite Pathway / Metabolic

Summary:
Cardiolipin (CL) is an important component of the inner mitochondrial membrane where it constitutes about 20% of the total lipid composition. It is essential for the optimal function of numerous enzymes that are involved in mitochondrial energy metabolism (Wikipedia). Cardiolipin biosynthesis occurs mainly in the mitochondria, but there also exists an alternative synthesis route for CDP-diacylglycerol that takes place in the endoplasmic reticulum. This second route may supplement this pathway. All membrane-localized enzymes are coloured dark green in the image. First, dihydroxyacetone phosphate (or glycerone phosphate) from glycolysis is used by the cytosolic enzyme glycerol-3-phosphate dehydrogenase [NAD(+)] to synthesize sn-glycerol 3-phosphate. Second, the mitochondrial outer membrane enzyme glycerol-3-phosphate acyltransferase esterifies an acyl-group to the sn-1 position of sn-glycerol 3-phosphate to form 1-acyl-sn-glycerol 3-phosphate (lysophosphatidic acid or LPA). Third, the enzyme 1-acyl-sn-glycerol-3-phosphate acyltransferase converts LPA into phosphatidic acid (PA or 1,2-diacyl-sn-glycerol 3-phosphate) by esterifying an acyl-group to the sn-2 position of the glycerol backbone. PA is then transferred to the inner mitochondrial membrane to continue cardiolipin synthesis. Fourth, magnesium-dependent phosphatidate cytidylyltransferase catalyzes the conversion of PA into CDP-diacylglycerol. Fifth, CDP-diacylglycerol--glycerol-3-phosphate 3-phosphatidyltransferase synthesizes phosphatidylglycerophosphate (PGP). Sixth, phosphatidylglycerophosphatase and protein-tyrosine phosphatase dephosphorylates PGP to form phosphatidylglycerol (PG). Last, cardiolipin synthase catalyzes the synthesis of cardiolipin by transferring a phosphatidyl group from a second CDP-diacylglycerol to PG. It requires a divalent metal cation cofactor.

References:
PMID 15057822, PMID 22673903, PMID 15489334, PMID 15632090